One subsystem of AGORA2 Streptococcus agalactiae STIR CD 01, a genome-scale metabolic model of Streptococcus agalactiae STIR CD 01, version 2.01: 3 reactions and 5 genes.

1. geranial:NAD+ oxidoreductase
   H2O + NAD+ + trans-Citral <-> Geranic acid + 2 H+ + NADH  (cytosol)
   Genes: SAG0120_RS0108615 or WP_000542450.1

2. 3-hydroxy-5-methylhex-4-enoyl-CoA:NAD+ oxidoreductase
   3-Hydroxy-5-methylhex-4-enoyl-CoA + NAD+ <-> 5-Methyl-3-oxo-4-hexenoyl-CoA + H+ + NADH  (cytosol)
   Genes: SAG0120_RS0101350

3. 3-hydroxy-3-(4-methylpent-3-en-1-yl)glutaryl-CoA acetate-lyase
   3-Hydroxy-3-(4-methylpent-3-en-1-yl)glutaryl-CoA <-> 7-Methyl-3-oxo-6-octenoyl-CoA + Acetate  (cytosol)
   Genes: SAG0120_RS0104735 or WP_000654092.1

Genes: SAG0120_RS0108615, WP_000542450.1, SAG0120_RS0101350, SAG0120_RS0104735, WP_000654092.1

Subsystem: Geraniol degradation